SRR9221957.asm1 (Gibbons-Lab/2021_microbiome_course_data): Transport, Inner Membrane (part 1 of 2)
Organism: an organism or community that the file does not name
183 reactions and 120 genes.
The model file names no subsystems; reactions are grouped by the subsystem or pathway that their identifiers have in BiGG, VMH, KEGG or MetaCyc, so a group may be only a fragment of its pathway.

1. 1,2 diacylglycerol transport via flipping (periplasm to cytoplasm, n-C12:0)
   1,2-Diacyl-sn-glycerol (didodecanoyl, n-C12:0) [periplasm] → 1,2-Diacyl-sn-glycerol (didodecanoyl, n-C12:0) [cytosol]
   MetaNetX MNXR94675

2. 1,2 diacylglycerol transport via flipping (periplasm to cytoplasm, n-C14:0)
   1,2-Diacyl-sn-glycerol (ditetradecanoyl, n-C14:0) [periplasm] → 1,2-Diacyl-sn-glycerol (ditetradecanoyl, n-C14:0) [cytosol]
   MetaNetX MNXR94676

3. 1,2 diacylglycerol transport via flipping (periplasm to cytoplasm, n-C14:1)
   1,2-Diacyl-sn-glycerol (ditetradec-7-enoyl, n-C14:1) [periplasm] → 1,2-Diacyl-sn-glycerol (ditetradec-7-enoyl, n-C14:1) [cytosol]
   MetaNetX MNXR94677

4. 1,2 diacylglycerol transport via flipping (periplasm to cytoplasm, n-C16:0)
   1,2-Diacyl-sn-glycerol (dihexadecanoyl, n-C16:0) [periplasm] → 1,2-Diacyl-sn-glycerol (dihexadecanoyl, n-C16:0) [cytosol]
   MetaNetX MNXR94678

5. 1,2 diacylglycerol transport via flipping (periplasm to cytoplasm, n-C16:1)
   1,2-Diacyl-sn-glycerol (dihexadec-9-enoyl, n-C16:1) [periplasm] → 1,2-Diacyl-sn-glycerol (dihexadec-9-enoyl, n-C16:1) [cytosol]
   MetaNetX MNXR94679

6. 1,2 diacylglycerol transport via flipping (periplasm to cytoplasm, n-C18:0)
   1,2-Diacyl-sn-glycerol (dioctadecanoyl, n-C18:0) [periplasm] → 1,2-Diacyl-sn-glycerol (dioctadecanoyl, n-C18:0) [cytosol]
   MetaNetX MNXR94680

7. 1,2 diacylglycerol transport via flipping (periplasm to cytoplasm, n-C18:1)
   1,2-Diacyl-sn-glycerol (dioctadec-11-enoyl, n-C18:1) [periplasm] → 1,2-Diacyl-sn-glycerol (dioctadec-11-enoyl, n-C18:1) [cytosol]
   MetaNetX MNXR94681

8. 2 5 diketo D gluconate transport via proton symport  reversible  periplasm
   2,5-diketo-D-gluconate [periplasm] + H+ [periplasm] → 2,5-diketo-D-gluconate [cytosol] + H+ [cytosol]

9. 2-Acyl-sn-glycero-3-phosphoethanolamine (n-C14:1) transporter via facilitated diffusion (periplasm)
   2-Acyl-sn-glycero-3-phosphoethanolamine (n-C14:1) [periplasm] → 2-Acyl-sn-glycero-3-phosphoethanolamine (n-C14:1) [cytosol]
   MetaNetX MNXR94752

10. 2-Acyl-sn-glycero-3-phosphoethanolamine (n-C16:1) transporter via facilitated diffusion (periplasm)
   2-Acyl-sn-glycero-3-phosphoethanolamine (n-C16:1) [periplasm] → 2-Acyl-sn-glycero-3-phosphoethanolamine (n-C16:1) [cytosol]
   MetaNetX MNXR94754

11. 2-Acyl-sn-glycero-3-phosphoglycerol (n-C14:1) transporter via facilitated diffusion (periplasm)
   2-Acyl-sn-glycero-3-phosphoglycerol (n-C14:1) [periplasm] → 2-Acyl-sn-glycero-3-phosphoglycerol (n-C14:1) [cytosol]
   MetaNetX MNXR94766

12. 2-Acyl-sn-glycero-3-phosphoglycerol (n-C16:1) transporter via facilitated diffusion (periplasm)
   2-Acyl-sn-glycero-3-phosphoglycerol (n-C16:1) [periplasm] → 2-Acyl-sn-glycero-3-phosphoglycerol (n-C16:1) [cytosol]
   MetaNetX MNXR94768

13. P-aminobenzoyl glutamate:H+ symporter
   4-aminobenzoyl-glutamate [periplasm] + H+ [periplasm] → 4-aminobenzoyl-glutamate [cytosol] + H+ [cytosol]
   Genes: k79_116_14

14. Acetaldehyde reversible transport (periplasm)
   Acetaldehyde [periplasm] ⇌ Acetaldehyde [cytosol]
   Genes: none (spontaneous)
   MetaNetX MNXR95212

15. N-Acetyl-D-glucosamine transport via PEP:Pyr PTS  (periplasm)
   N-Acetyl-D-glucosamine [periplasm] + Phosphoenolpyruvate [cytosol] → N-Acetyl-D-glucosamine 6-phosphate [cytosol] + Pyruvate [cytosol]
   Genes: k79_24_57 or (k79_130_19 and k79_130_20) or (k79_130_22 and k79_24_57) or (k79_130_19 and k79_130_20 and k79_130_22)
   MetaNetX MNXR95253

16. N-acetylmuramate transport via PEP:Pyr PTS (periplasm)
   N-Acetylmuramate [periplasm] + Phosphoenolpyruvate [cytosol] → N-acetylmuramate 6-phosphate [cytosol] + Pyruvate [cytosol]
   Genes: (k79_130_20 and k79_130_22) or (k79_129_33 and k79_130_20 and k79_130_22)
   MetaNetX MNXR95278

17. Acetate transport in via proton symport
   Acetate [periplasm] + 2 H+ [periplasm] → Acetate [cytosol] + 2 H+ [cytosol]
   Genes: k79_112_33

18. Adenine transport via proton symport (reversible) (periplasm)
   Adenine [periplasm] + H+ [periplasm] → Adenine [cytosol] + H+ [cytosol]
   Genes: k79_122_54 or k79_134_11
   Rhea 28719, 28720; MetaNetX MNXR95446

19. Adenosine transport in via proton symport (periplasm)
   Adenosine [periplasm] + H+ [periplasm] → Adenosine [cytosol] + H+ [cytosol]
   Genes: k79_24_21
   Rhea 29987, 29988; MetaNetX MNXR95461

20. AEP transport via ABC system periplasm
   2-Aminoethylphosphonate [periplasm] + ATP [cytosol] + H2O [cytosol] → 2-Aminoethylphosphonate [cytosol] + ADP [cytosol] + H+ [cytosol] + Phosphate [cytosol]
   Genes: k79_24_16 or (k79_63_11 and k79_63_12)
   Rhea 32775, 32776; MetaNetX MNXR95498

21. Quorum signal AI-2 exporter
   (2R,4S)-2-methyl-2,3,3,4-tetrahydroxytetrahydrofuran [cytosol] → (2R,4S)-2-methyl-2,3,3,4-tetrahydroxytetrahydrofuran [periplasm]
   Genes: k79_56_25

22. D-alanyl-D-alanine (DalaDala) transport via ABC system (periplasm)
   D-Alanyl-D-alanine [periplasm] + ATP [cytosol] + H2O [cytosol] → ADP [cytosol] + D-Alanyl-D-alanine [cytosol] + H+ [cytosol] + Phosphate [cytosol]
   Genes: (k79_59_19 and k79_63_43) or (k79_59_17 and k79_59_19 and k79_63_43) or (k79_59_17 and k79_59_18 and k79_59_19 and k79_59_20) or (k79_34_12 and k79_59_17 and k79_59_18 and k79_59_19 and k79_59_20) or (k79_59_17 and k79_59_18 and k79_59_19 and k79_59_20 and k79_59_21) or (k79_59_17 and k79_59_18 and k79_59_19 and k79_59_20 and k79_63_43)
   MetaNetX MNXR95677

23. L-alanine transport via ABC system (periplasm)
   L-Alanine [periplasm] + ATP [cytosol] + H2O [cytosol] → ADP [cytosol] + L-Alanine [cytosol] + H+ [cytosol] + Phosphate [cytosol]
   Genes: k79_136_9 or k79_68_31 or k79_70_38
   MetaNetX MNXR95703

24. L-alanine transport in via sodium symport (periplasm)
   L-Alanine [periplasm] + Sodium [periplasm] → L-Alanine [cytosol] + Sodium [cytosol]
   Genes: k79_153_26
   Rhea 29283, 29284; MetaNetX MNXR95692

25. D-allose transport via ABC system (periplasm)
   D-Allose [periplasm] + ATP [cytosol] + H2O [cytosol] → ADP [cytosol] + D-Allose [cytosol] + H+ [cytosol] + Phosphate [cytosol]
   Genes: k79_26_34
   MetaNetX MNXR95775

26. Arbutin transport via PEP:Pyr PTS (periplasm)
   Arbutin [periplasm] + Phosphoenolpyruvate [cytosol] → Arbutin 6-phosphate [cytosol] + Pyruvate [cytosol]
   Genes: (k79_130_22 and k79_30_19) or (k79_130_22 and k79_30_20)
   Rhea 34943, 34944; MetaNetX MNXR95932

27. L-arginine transport via ABC system (periplasm), EC 3.6.3.21
   L-Arginine [periplasm] + ATP [cytosol] + H2O [cytosol] → ADP [cytosol] + L-Arginine [cytosol] + H+ [cytosol] + Phosphate [cytosol]
   Genes: k79_102_22 or k79_132_20 or k79_150_10 or (k79_132_19 and k79_150_10) or (k79_132_20 and k79_43_9) or (k79_150_10 and k79_35_5) or (k79_150_11 and k79_35_6) or (k79_35_6 and k79_43_9)
   Rhea 29879, 29880; MetaNetX MNXR95952

28. L-aspartate transport via ABC system (periplasm), EC 3.6.3.21
   L-Aspartate [periplasm] + ATP [cytosol] + H2O [cytosol] → ADP [cytosol] + L-Aspartate [cytosol] + H+ [cytosol] + Phosphate [cytosol]
   Genes: (k79_132_18 and k79_150_11) or (k79_132_18 and k79_35_5) or (k79_132_18 and k79_68_43) or (k79_150_11 and k79_35_6) or (k79_35_5 and k79_35_6)
   Rhea 29039, 29040; MetaNetX MNXR96103

29. L-aspartate uptake via facillitated diffusion
   L-Aspartate [periplasm] ⇌ L-Aspartate [cytosol]
   Genes: k79_68_33

30. Succinate:aspartate antiporter (periplasm)
   L-Aspartate [periplasm] + Succinate [cytosol] ⇌ L-Aspartate [cytosol] + Succinate [periplasm]
   Genes: k79_25_13
   Rhea 29343, 29344; MetaNetX MNXR104611

31. Succinate transport via diffusion in (periplasm)
   Succinate [periplasm] ⇌ Succinate [cytosol]
   Genes: k79_68_33

32. Succinate:fumarate antiporter (periplasm)
   Fumarate [periplasm] + Succinate [cytosol] ⇌ Fumarate [cytosol] + Succinate [periplasm]
   Genes: k79_25_13
   Rhea 29323, 29324; MetaNetX MNXR104633

33. Fumarate transport via diffusion in (periplasm)
   Fumarate [periplasm] ⇌ Fumarate [cytosol]
   Genes: k79_68_33

34. Succinate transport via proton symport (2 H) (periplasm)
   2 H+ [periplasm] + Succinate [periplasm] → 2 H+ [cytosol] + Succinate [cytosol]
   Genes: k79_112_33
   Rhea 29303, 29304; MetaNetX MNXR104620

35. Succinate:malate antiporter (periplasm)
   L-Malate [periplasm] + Succinate [cytosol] ⇌ L-Malate [cytosol] + Succinate [periplasm]
   Genes: k79_25_13
   Rhea 29327, 29328; MetaNetX MNXR97456

36. Aspartate transport via proton symport (2 H) (periplasm)
   L-Aspartate [periplasm] + 2 H+ [periplasm] → L-Aspartate [cytosol] + 2 H+ [cytosol]
   Genes: k79_112_33
   Rhea 29287, 29288; MetaNetX MNXR96104

37. Bicarbonate transport via ABC system (periplasm)
   ATP [cytosol] + H2O [cytosol] + Bicarbonate [periplasm] → ADP [cytosol] + H+ [cytosol] + Bicarbonate [cytosol] + Phosphate [cytosol]
   Genes: k79_136_9 and k79_57_13
   MetaNetX MNXR96227

38. Benzoate transport in via proton symport  2H
   Benzoate [periplasm] + 2 H+ [periplasm] → Benzoate [cytosol] + 2 H+ [cytosol]
   Genes: k79_112_33

39. Calcium transport via ABC system (periplasm), EC 3.6.3.8
   ATP [cytosol] + Calcium [periplasm] + H2O [cytosol] → ADP [cytosol] + Calcium [cytosol] + H+ [cytosol] + Phosphate [cytosol]
   Genes: k79_162_9
   Rhea 18105, 18106; MetaNetX MNXR96434

40. Cellobiose transport via PEPPyr PTS
   Cellobiose [extracellular space] + Phosphoenolpyruvate [cytosol] → 6-Phospho-beta-D-glucosyl-(1,4)-D-glucose [cytosol] + Pyruvate [cytosol]
   Genes: k79_130_22 or (k79_120_2 and k79_130_22) or (k79_130_21 and k79_130_22) or (k79_130_22 and k79_30_20) or (k79_120_2 and k79_130_21 and k79_130_22)
   MetaNetX MNXR96586

41. L-Cysteinylglycine (Cys-Gly) transport via ABC system (periplasm)
   ATP [cytosol] + Cys Gly [periplasm] + H2O [cytosol] → ADP [cytosol] + Cys Gly [cytosol] + H+ [cytosol] + Phosphate [cytosol]
   Genes: (k79_59_17 and k79_59_18 and k79_59_19 and k79_59_20) or (k79_34_12 and k79_59_17 and k79_59_18 and k79_59_19 and k79_59_20) or (k79_59_17 and k79_59_18 and k79_59_19 and k79_59_20 and k79_59_21) or (k79_59_17 and k79_59_18 and k79_59_19 and k79_59_20 and k79_63_43)
   MetaNetX MNXR96656

42. Choline transport via ABC system (periplasm)
   ATP [cytosol] + Choline [periplasm] + H2O [cytosol] → ADP [cytosol] + Choline [cytosol] + H+ [cytosol] + Phosphate [cytosol]
   Genes: k79_24_16 or k79_56_38 or k79_63_59 or (k79_122_9 and k79_63_10)
   Rhea 38715, 38716; MetaNetX MNXR96691

43. Chitobiose transport via PEP:Pyr PTS (periplasm)
   N,N'-diacetylchitobiose [periplasm] + Phosphoenolpyruvate [cytosol] → Diacetylchitobiose-6-phosphate [cytosol] + Pyruvate [cytosol]
   Genes: k79_130_22
   MetaNetX MNXR138170

44. Chloramphenicol transport via diffusion  periplasm to cytosol
   Chloramphenicol [periplasm] → Chloramphenicol [cytosol]

45. CO2 transporter via diffusion (periplasm)
   CO2 [periplasm] ⇌ CO2 [cytosol]
   Genes: none (spontaneous)
   MetaNetX MNXR96810

46. Creatine transport via proton symport  reversible  periplasm
   Creatine cytosol [periplasm] + H+ [periplasm] → Creatine cytosol [cytosol] + H+ [cytosol]

47. L-carnitine transport via ABC system (periplasm)
   ATP [cytosol] + L-Carnitine [periplasm] + H2O [cytosol] → ADP [cytosol] + L-Carnitine [cytosol] + H+ [cytosol] + Phosphate [cytosol]
   Genes: k79_56_38 or k79_68_44 or k79_70_38 or (k79_122_9 and k79_63_10)
   Rhea 38719, 38720; MetaNetX MNXR96905

48. Copper transport via ABC system (periplasm), EC 3.6.3.4
   ATP [cytosol] + Copper [periplasm] + H2O [cytosol] → ADP [cytosol] + Copper [cytosol] + H+ [cytosol] + Phosphate [cytosol]
   Genes: k79_30_34 or (k79_70_13 and k79_70_14 and k79_70_15)
   Rhea 10376, 10377; MetaNetX MNXR96952

49. Co transport via diffusion (periplasm to cytosol)
   Carbon monoxide [periplasm] ⇌ Carbon monoxide [cytosol]
   Genes: none (spontaneous)
   MetaNetX MNXR96863

50. Deoxyadenosine transport in via proton symport (periplasm)
   Deoxyadenosine [periplasm] + H+ [periplasm] → Deoxyadenosine [cytosol] + H+ [cytosol]
   Genes: k79_24_21
   Rhea 29979, 29980; MetaNetX MNXR97080

51. Deoxycytidine transport in via proton symport (periplasm)
   Deoxycytidine [periplasm] + H+ [periplasm] → Deoxycytidine [cytosol] + H+ [cytosol]
   Genes: k79_24_21
   Rhea 29975, 29976; MetaNetX MNXR97209

52. 2-dehydro-3-deoxy-D-gluconate transport via proton symport, reversible (periplasm)
   2-Dehydro-3-deoxy-D-gluconate [periplasm] + H+ [periplasm] → 2-Dehydro-3-deoxy-D-gluconate [cytosol] + H+ [cytosol]
   Genes: k79_132_14
   Rhea 29943, 29944; MetaNetX MNXR138207

53. Deoxyuridine transport in via proton symport (periplasm)
   Deoxyuridine [periplasm] + H+ [periplasm] → Deoxyuridine [cytosol] + H+ [cytosol]
   Genes: k79_24_21
   Rhea 29967, 29968; MetaNetX MNXR97820

54. 1-deoxy-d-xyluose transport
   1-deoxy-D-xylulose [periplasm] + H+ [periplasm] → 1-deoxy-D-xylulose [cytosol] + H+ [cytosol]
   MetaNetX MNXR97834

55. Ethanolamine transport in via proton symport
   Ethanolamine [periplasm] + H+ [periplasm] → Ethanolamine [cytosol] + H+ [cytosol]
   Genes: k79_133_100
   MetaNetX MNXR97975

56. Ethanol reversible transport via diffusion (periplasm)
   Ethanol [periplasm] ⇌ Ethanol [cytosol]
   Genes: none (spontaneous)
   Rhea 35267, 35268; MetaNetX MNXR97980

57. FAD transporter, periplasm
   Flavin adenine dinucleotide oxidized [cytosol] → Flavin adenine dinucleotide oxidized [periplasm]
   Genes: k79_93_26

58. Iron (III) transport via ABC system (GTP) (periplasm)
   Iron (Fe3+) [periplasm] + GTP [cytosol] + H2O [cytosol] → Iron (Fe3+) [cytosol] + GDP [cytosol] + H+ [cytosol] + Phosphate [cytosol]
   Genes: k79_20_23
   MetaNetX MNXR99513

59. Enterochelin transport2 via ABC system periplasm
   ATP [cytosol] + Enterochelin [cytosol] + H2O [cytosol] → ADP [cytosol] + Enterochelin [periplasm] + H+ [cytosol] + Phosphate [cytosol]
   Genes: k79_66_16 or k79_90_11
   MetaNetX MNXR99542

60. FMN transporter, periplasm
   FMN C17H19N4O9P [cytosol] → FMN C17H19N4O9P [periplasm]
   Genes: k79_93_26

61. Fructose transport via PEP:Pyr PTS (f6p generating) (periplasm)
   D-Fructose [periplasm] + Phosphoenolpyruvate [cytosol] → D-Fructose 6-phosphate [cytosol] + Pyruvate [cytosol]
   Genes: (k79_153_67 and k79_153_68 and k79_153_69) or (k79_130_22 and k79_153_67 and k79_153_68 and k79_153_69)
   MetaNetX MNXR99662

62. D-fructose transport via PEP:Pyr PTS (periplasm)
   D-Fructose [periplasm] + Phosphoenolpyruvate [cytosol] → D-Fructose 1-phosphate [cytosol] + Pyruvate [cytosol]
   Genes: k79_88_16 or (k79_130_22 and k79_88_16)
   MetaNetX MNXR99661

63. Fumarate transport via proton symport (2 H) (periplasm)
   Fumarate [periplasm] + 2 H+ [periplasm] → Fumarate [cytosol] + 2 H+ [cytosol]
   Genes: k79_112_33
   Rhea 29331, 29332; MetaNetX MNXR99711

64. Fumarate transport via proton symport (3 H) (periplasm)
   Fumarate [periplasm] + 3 H+ [periplasm] → Fumarate [cytosol] + 3 H+ [cytosol]
   Genes: k79_25_13
   MetaNetX MNXR99712

65. Sn-glycerol-3-phosphocholine transport via ABC system (periplasm)
   ATP [cytosol] + Sn-Glycero-3-phosphocholine [periplasm] + H2O [cytosol] → ADP [cytosol] + Sn-Glycero-3-phosphocholine [cytosol] + H+ [cytosol] + Phosphate [cytosol]
   Genes: (k79_116_19 and k79_116_20 and k79_116_21 and k79_35_3) or (k79_116_19 and k79_116_20 and k79_156_33 and k79_35_3)
   MetaNetX MNXR99873

66. Sn-glycerol-3-phosphoethanolamine transport via ABC system (periplasm)
   ATP [cytosol] + Sn-Glycero-3-phosphoethanolamine [periplasm] + H2O [cytosol] → ADP [cytosol] + Sn-Glycero-3-phosphoethanolamine [cytosol] + H+ [cytosol] + Phosphate [cytosol]
   Genes: (k79_116_19 and k79_116_20 and k79_116_21 and k79_35_3) or (k79_116_19 and k79_116_20 and k79_156_33 and k79_35_3)
   MetaNetX MNXR99883

67. Sn-glycerol-3-phosphoglycerol transport via ABC system (periplasm)
   ATP [cytosol] + Glycerophosphoglycerol [periplasm] + H2O [cytosol] → ADP [cytosol] + Glycerophosphoglycerol [cytosol] + H+ [cytosol] + Phosphate [cytosol]
   Genes: (k79_116_19 and k79_116_20 and k79_116_21 and k79_35_3) or (k79_116_19 and k79_116_20 and k79_156_33 and k79_35_3)
   MetaNetX MNXR99885

68. Sn-glycerol-3-phosphoethanolamine transport via ABC system (periplasm)
   ATP [cytosol] + Sn-Glycero-3-phospho-1-inositol [periplasm] + H2O [cytosol] → ADP [cytosol] + Sn-Glycero-3-phospho-1-inositol [cytosol] + H+ [cytosol] + Phosphate [cytosol]
   Genes: (k79_116_19 and k79_116_20 and k79_116_21 and k79_35_3) or (k79_116_19 and k79_116_20 and k79_156_33 and k79_35_3)
   MetaNetX MNXR99887

69. Sn-glycerol-3-phosphoserine transport via ABC system (periplasm)
   ATP [cytosol] + Glycerophosphoserine [periplasm] + H2O [cytosol] → ADP [cytosol] + Glycerophosphoserine [cytosol] + H+ [cytosol] + Phosphate [cytosol]
   Genes: (k79_116_19 and k79_116_20 and k79_116_21 and k79_35_3) or (k79_116_19 and k79_116_20 and k79_156_33 and k79_35_3)
   MetaNetX MNXR99892

70. D-galactose transport via ABC system (periplasm), EC 3.6.3.17
   ATP [cytosol] + D-Galactose [periplasm] + H2O [cytosol] → ADP [cytosol] + D-Galactose [cytosol] + H+ [cytosol] + Phosphate [cytosol]
   Genes: k79_26_34
   MetaNetX MNXR100023

71. D-glucuronate transport via proton symport, reversible (periplasm)
   D-Glucuronate [periplasm] + H+ [periplasm] → D-Glucuronate [cytosol] + H+ [cytosol]
   Genes: k79_132_14
   Rhea 28955, 28956; MetaNetX MNXR100234

72. D-glucose transport via ABC system (periplasm), EC 3.6.3.17
   ATP [cytosol] + D-Glucose [periplasm] + H2O [cytosol] → ADP [cytosol] + D-Glucose [cytosol] + H+ [cytosol] + Phosphate [cytosol]
   Genes: k79_26_34 or (k79_156_33 and k79_35_3 and k79_84_6)
   MetaNetX MNXR100236

73. D-glucose transport via PEP:Pyr PTS (periplasm)
   D-Glucose [periplasm] + Phosphoenolpyruvate [cytosol] → D-Glucose 6-phosphate [cytosol] + Pyruvate [cytosol]
   Genes: k79_130_20 or (k79_130_19 and k79_130_20) or (k79_130_20 and k79_130_22) or (k79_130_19 and k79_130_20 and k79_130_22) or (k79_130_20 and k79_130_22 and k79_133_74) or (k79_153_67 and k79_153_68 and k79_153_69) or (k79_130_22 and k79_153_67 and k79_153_68 and k79_153_69)
   MetaNetX MNXR100237

74. L-glutamine transport via ABC system (periplasm), EC 3.6.3.21
   ATP [cytosol] + L-Glutamine [periplasm] + H2O [cytosol] → ADP [cytosol] + L-Glutamine [cytosol] + H+ [cytosol] + Phosphate [cytosol]
   Genes: (k79_35_6 and k79_43_9) or (k79_43_10 and k79_43_9) or (k79_150_12 and k79_43_10 and k79_43_9)
   Rhea 29895, 29896; MetaNetX MNXR100258

75. L-glutamate transport via ABC system (periplasm), EC 3.6.3.21
   ATP [cytosol] + L-Glutamate [periplasm] + H2O [cytosol] → ADP [cytosol] + L-Glutamate [cytosol] + H+ [cytosol] + Phosphate [cytosol]
   Genes: (k79_132_18 and k79_150_11) or (k79_132_18 and k79_35_5) or (k79_132_18 and k79_68_43) or (k79_150_11 and k79_35_6) or (k79_35_5 and k79_35_6)
   Rhea 29035, 29036; MetaNetX MNXR100299

76. Na+/glutamate symport (periplasm)
   L-Glutamate [periplasm] + Sodium [periplasm] → L-Glutamate [cytosol] + Sodium [cytosol]
   Genes: k79_122_37
   Rhea 29031, 29032; MetaNetX MNXR100285

77. Sn-Glycerol 3-phosphate transport via ABC system (periplasm), EC 3.6.3.20
   ATP [cytosol] + Glycerol 3-phosphate [periplasm] + H2O [cytosol] → ADP [cytosol] + Glycerol 3-phosphate [cytosol] + H+ [cytosol] + Phosphate [cytosol]
   Genes: (k79_116_19 and k79_116_20 and k79_116_21 and k79_35_3) or (k79_116_19 and k79_116_20 and k79_156_33 and k79_35_3)
   Rhea 21668, 21669; MetaNetX MNXR100320

78. Glycerol transport via channel (periplasm)
   Glycerol [cytosol] ⇌ Glycerol [periplasm]
   Genes: none (spontaneous)
   Rhea 29675, 29676; MetaNetX MNXR100343

79. Glycine transport in via sodium symport (periplasm)
   Glycine [periplasm] + Sodium [periplasm] → Glycine [cytosol] + Sodium [cytosol]
   Genes: k79_153_26
   MetaNetX MNXR100351

80. Guanine transport in via proton symport (periplasm)
   Guanine [periplasm] + H+ [periplasm] → Guanine [cytosol] + H+ [cytosol]
   Genes: k79_122_54 or k79_134_11
   MetaNetX MNXR100466

81. Guanine transport via diffusion (periplasm)
   Guanine [periplasm] ⇌ Guanine [cytosol]
   Genes: k79_122_54 or k79_134_11
   MetaNetX MNXR100465

82. H2O transport via diffusion (periplasm)
   H2O [periplasm] ⇌ H2O [cytosol]
   Genes: none (spontaneous)
   Rhea 29667, 29668; MetaNetX MNXR98641

83. Hydrogen transport diffusion (periplasm)
   Hydrogen [periplasm] ⇌ Hydrogen [cytosol]
   Genes: (k79_74_10 and k79_74_11 and k79_74_2) (can also be spontaneous)
   MetaNetX MNXR100495

84. L-histidine transport via ABC system (periplasm), EC 3.6.3.21
   ATP [cytosol] + H2O [cytosol] + L-Histidine [periplasm] → ADP [cytosol] + H+ [cytosol] + L-Histidine [cytosol] + Phosphate [cytosol]
   Genes: k79_102_22 or k79_150_10 or k79_68_31 or (k79_132_19 and k79_150_10) or (k79_150_11 and k79_35_6)
   Rhea 29891, 29892; MetaNetX MNXR100644

85. Hypoxanthine transport in via proton symport (periplasm)
   H+ [periplasm] + Hypoxanthine [periplasm] → H+ [cytosol] + Hypoxanthine [cytosol]
   Genes: k79_134_11
   MetaNetX MNXR100748

86. Hypoxanthine transport (periplasm)
   Hypoxanthine [periplasm] ⇌ Hypoxanthine [cytosol]
   Genes: k79_134_11
   MetaNetX MNXR100749

87. L-lysine transport via ABC system (periplasm), EC 3.6.3.21
   ATP [cytosol] + H2O [cytosol] + L-Lysine [periplasm] → ADP [cytosol] + H+ [cytosol] + L-Lysine [cytosol] + Phosphate [cytosol]
   Genes: k79_102_22 or k79_150_10 or (k79_132_19 and k79_150_10) or (k79_150_10 and k79_35_5) or (k79_35_6 and k79_43_9) or (k79_132_17 and k79_150_10 and k79_43_9) or (k79_132_19 and k79_43_10 and k79_43_9)
   Rhea 29887, 29888; MetaNetX MNXR101265

88. Maltohexaose transport via ABC system (periplasm)
   ATP [cytosol] + H2O [cytosol] + Maltohexaose [periplasm] → ADP [cytosol] + H+ [cytosol] + Maltohexaose [cytosol] + Phosphate [cytosol]
   Genes: (k79_28_1 and k79_28_2 and k79_35_3) or (k79_28_1 and k79_35_3 and k79_56_42)
   MetaNetX MNXR101353

89. Maltose transport via ABC system (periplasm), EC 3.6.3.19
   ATP [cytosol] + H2O [cytosol] + Maltose [periplasm] → ADP [cytosol] + H+ [cytosol] + Maltose [cytosol] + Phosphate [cytosol]
   Genes: (k79_28_1 and k79_28_2 and k79_35_3) or (k79_28_1 and k79_35_3 and k79_56_42)
   Rhea 22132, 22133; MetaNetX MNXR101362

90. Maltose transport via PEP:Pyr PTS (periplasm)
   Maltose [periplasm] + Phosphoenolpyruvate [cytosol] → Maltose 6'-phosphate [cytosol] + Pyruvate [cytosol]
   Genes: k79_130_20 or (k79_130_20 and k79_130_22) or (k79_130_20 and k79_130_22 and k79_133_74)
   MetaNetX MNXR101363

91. Malate transport via proton symport (2 H) (periplasm)
   2 H+ [periplasm] + L-Malate [periplasm] → 2 H+ [cytosol] + L-Malate [cytosol]
   Genes: k79_112_33
   Rhea 29339, 29340; MetaNetX MNXR101370

92. 2-O-alpha-mannosyl-D-glycerate transport via PEP:Pyr PTS (periplasm)
   2(alpha-D-Mannosyl)-D-glycerate [periplasm] + Phosphoenolpyruvate [cytosol] → 2(alpha-D-Mannosyl-6-phosphate)-D-glycerate [cytosol] + Pyruvate [cytosol]
   Genes: k79_130_22 and k79_88_16
   MetaNetX MNXR101394

93. D-mannose transport via PEP:Pyr PTS (periplasm)
   D-Mannose [periplasm] + Phosphoenolpyruvate [cytosol] → D-Mannose 6-phosphate [cytosol] + Pyruvate [cytosol]
   Genes: (k79_153_67 and k79_153_68 and k79_153_69) or (k79_130_22 and k79_153_67 and k79_153_68 and k79_153_69)
   MetaNetX MNXR101401

94. Melibiose transport in via symport (periplasm)
   H+ [periplasm] + Melibiose [periplasm] → H+ [cytosol] + Melibiose [cytosol]
   Genes: k79_156_38 or k79_79_42
   MetaNetX MNXR138587

95. Methanol reversible transport via diffusion (periplasm)
   Methanol [periplasm] ⇌ Methanol [cytosol]
   Genes: none (spontaneous)
   Rhea 34871, 34872; MetaNetX MNXR101464